2702.191 (emmamglass/PATHGENN): genome-scale metabolic model of Gardnerella vaginalis
File 2702.191.sbml in the GitHub repository emmamglass/PATHGENN.

The model has 694 reactions, 791 metabolites and 430 genes. Metabolites by compartment: cytosol 752, extracellular 39.
The model file names no subsystems; reactions are grouped by the subsystem or pathway that their identifiers have in BiGG, VMH, KEGG or MetaCyc, so a group may be only a fragment of its pathway.

Subsystems (reactions, genes):
- Reactions with no subsystem: 68, 51
- Purine metabolism: 62, 57
- Exchange and demand reactions: 46, 0
- Pyrimidine metabolism: 38, 36
- Transport: 36, 0
- Fatty acid biosynthesis: 34, 6
- Metabolism of xenobiotics by cytochrome P450: 20, 2
- Glycolysis / Gluconeogenesis: 18, 31
- Pentose phosphate pathway: 17, 23
- Arginine and proline metabolism: 15, 12
- Cysteine and methionine metabolism: 15, 19
- One carbon pool by folate: 14, 9
- Nicotinate and nicotinamide metabolism: 13, 15
- Phenylalanine, tyrosine and tryptophan biosynthesis: 12, 12
- Amino sugar and nucleotide sugar metabolism: 12, 13
- Glycine, serine and threonine metabolism: 11, 12
- Biosynthesis of unsaturated fatty acids: 11, 2
- Alanine, aspartate and glutamate metabolism: 10, 13
- Pantothenate and CoA biosynthesis: 10, 7
- Starch and sucrose metabolism: 10, 17
- Terpenoid backbone biosynthesis: 9, 7
- Thiamine metabolism: 8, 7
- Porphyrin and chlorophyll metabolism: 8, 9
- Folate biosynthesis: 8, 5
- Pentose and glucuronate interconversions: 7, 7
- Fructose and mannose metabolism: 7, 7
- Drug metabolism - other enzymes: 7, 6
- Galactose metabolism: 7, 18
- Ubiquinone and other terpenoid-quinone biosynthesis: 7, 4
- Glycerophospholipid metabolism: 6, 6
- Streptomycin biosynthesis: 6, 11
- Phenylalanine metabolism: 6, 10
- Glycerolipid metabolism: 6, 7
- Peptidoglycan biosynthesis: 6, 6
- Aminobenzoate degradation: 5, 5
- Propanoate metabolism: 5, 6
- Tyrosine metabolism: 5, 5
- Carbon fixation in photosynthetic organisms: 4, 3
- Selenocompound metabolism: 4, 12
- Primary bile acid biosynthesis: 4, 1
- Valine, leucine and isoleucine degradation: 4, 3
- Drug metabolism - cytochrome P450: 4, 2
- Pyruvate metabolism: 4, 4
- D-Glutamine and D-glutamate metabolism: 3, 4
- Glyoxylate and dicarboxylate metabolism: 3, 4
- Nitrogen metabolism: 3, 5
- Methane metabolism: 3, 3
- Valine, leucine and isoleucine biosynthesis: 3, 3
- Sphingolipid metabolism: 3, 7
- Lysine biosynthesis: 3, 6
- Riboflavin metabolism: 3, 3
- Glutathione metabolism: 3, 1
- Fatty Acid Degradation: 2, 3
- Fatty acid elongation: 2, 2
- Tryptophan metabolism: 2, 3
- Aminoacyl-tRNA biosynthesis: 2, 4
- Cyanoamino acid metabolism: 2, 2
- Taurine and hypotaurine metabolism: 2, 2
- D-Alanine metabolism: 2, 4
- Chloroalkane and chloroalkene degradation: 2, 3
- Naphthalene degradation: 2, 2
- Sulfur metabolism: 2, 1
- Inositol phosphate metabolism: 2, 1
- Butanoate metabolism: 2, 2
- Biotin metabolism: 2, 2
- Citrate cycle (TCA cycle): 2, 3
- Vitamin B6 metabolism: 2, 2
- Butirosin and neomycin biosynthesis: 1, 1
- glycerol degradation V: 1, 1
- lactose degradation II: 1, 4
- Synthesis and degradation of ketone bodies: 1, 1
- molybdenum cofactor biosynthesis: 1, 3
- Glycosphingolipid biosynthesis - ganglio series: 1, 4
- Phenylpropanoid biosynthesis: 1, 2
- superpathway of seleno-compound metabolism: 1, 2
- enterobacterial common antigen biosynthesis: 1, 1
- Retinol metabolism: 1, 1
- Limonene and pinene degradation: 1, 1
- Caprolactam degradation: 1, 1
- Styrene degradation: 1, 2
- Biosynthesis of ansamycins: 1, 1
- Steroid hormone biosynthesis: 1, 1
- Histidine metabolism: 1, 1
- ribose phosphorylation: 1, 1
- cyanate degradation: 1, 1
- S-methyl-5'-thioadenosine degradation III: 1, 1
- Chlorocyclohexane and chlorobenzene degradation: 1, 1
- phenazine-1-carboxylate biosynthesis: 1, 1
- base-degraded thiamine salvage: 1, 1
- Ascorbate and aldarate metabolism: 1, 1
- Benzoate degradation: 1, 0
- Toluene degradation: 1, 0
- iron reduction and absorption: 1, 0
- C4 photosynthetic carbon assimilation cycle, NAD-ME type: 1, 0
- mixed acid fermentation: 1, 0

Biomass reaction Biomass Reaction: 0.4 Protein biosynthesis + 0.15 RNA transcription + 0.05 DNA replication + 0.05 Lipid + 0.2 Cofactor Pool + 20 H2O + 20 ATP => Biomass + 20 ADP + 20 Phosphate